Glycine, serine and threonine metabolism in Salmonella enterica subsp. enterica serovar Typhi str. Ty2
Subsystem of Path2Models BMID000000140268, a genome-scale metabolic model of Salmonella enterica subsp. enterica serovar Typhi str. Ty2. It holds 32 reactions and 62 genes.
The model assigns no subsystems; reactions are grouped by the KEGG pathway of their KEGG reaction, so a group may be only a fragment of its pathway. Arrows are two-way because the pipeline did not curate directions.

1. ATP:L-aspartate 4-phosphotransferase (MNXR861_i), EC 2.7.2.4
   ATP + L-aspartate(1-) <=> 4-phosphonato-L-aspartic acid(2-) + ADP  (intracellular)
   Genes: t0002 or t3517 or t4126 or MetaCyc_GH9O_1_MONOMER or MetaCyc_GH9O_5072_MONOMER or MetaCyc_GH9O_5187_MONOMER
   KEGG R00480

2. L-Aspartate-4-semialdehyde:NADP+ oxidoreductase (phosphorylating) (MNXR832_i), EC 1.2.1.11
   H(+) + 4-phosphonato-L-aspartic acid(2-) + NADPH <=> L-aspartate 4-semialdehyde + NADP(+) + phosphate  (intracellular)
   Genes: t3981 or MetaCyc_GH9O_4384_MONOMER
   KEGG R02291

3. L-Homoserine:NAD+ oxidoreductase (MNXR3044_i), EC 1.1.1.3
   H(+) + NADH(2-) + L-aspartate 4-semialdehyde <=> L-homoserine zwitterion + NAD(+)  (intracellular)
   Genes: t0002 or t3517
   KEGG R01773

4. ATP:L-homoserine O-phosphotransferase (MNXR3047_i), EC 2.7.1.39
   H(+) + O-phosphonato-L-homoserine(2-) + ADP <=> ATP + L-homoserine zwitterion  (intracellular)
   Genes: t0003 or MetaCyc_GH9O_2_MONOMER
   KEGG R01771

5. L-homoserine:NADP+ oxidoreductase (MNXR3045_i), EC 1.1.1.3
   H(+) + L-aspartate 4-semialdehyde + NADPH <=> L-homoserine zwitterion + NADP(+)  (intracellular)
   Genes: t0002 or t3517 or MetaCyc_GH9O_1_MONOMER or MetaCyc_GH9O_5072_MONOMER
   KEGG R01775

6. D-Glycerate:NADP+ 2-oxidoreductase (MNXR3016_i), EC 1.1.1.79, 1.1.1.81, 1.1.1.92
   H(+) + 3-hydroxypyruvate + NADPH <=> D-glycerate + NADP(+)  (intracellular)
   Genes: t1785
   KEGG R01392

7. ATP:(R)-glycerate 3-phosphotransferase (MNXR2756_i), EC 2.7.1.31
   H(+) + 3-phospho-D-glycerate + ADP <=> D-glycerate + ATP  (intracellular)
   Genes: t0367 or t2336 or t2868 or t3167 or MetaCyc_GH9O_3032_MONOMER
   KEGG R01514

8. D-Glycerate:NAD+ 2-oxidoreductase (MNXR2769_i), EC 1.1.1.26, 1.1.1.29, 1.1.1.79, 1.1.1.81
   H(+) + NADH(2-) + 3-hydroxypyruvate <=> D-glycerate + NAD(+)  (intracellular)
   Genes: t1785
   KEGG R01388

9. ATP:(R)-glycerate 2-phosphotransferase (MNXR2757_i), EC 2.7.1.165, 2.7.1.31
   H(+) + 2-phospho-D-glycerate + ADP <=> D-glycerate + ATP  (intracellular)
   Genes: MetaCyc_GH9O_4043_MONOMER
   KEGG R08572

10. 3-Phospho-D-glycerate:NAD+ 2-oxidoreductase (MNXR4184_i), EC 1.1.1.95
   H(+) + NADH(2-) + 3-phospho-hydroxypyruvate <=> 3-phospho-D-glycerate + NAD(+)  (intracellular)
   Genes: t2980 or MetaCyc_GH9O_3806_MONOMER
   KEGG R01513

11. 2-Phospho-D-glycerate 2,3-phosphomutase (MNXR4195_i), EC 5.4.2.1, 5.4.2.4
   3-phospho-D-glycerate <=> 2-phospho-D-glycerate  (intracellular)
   Genes: t2115 or t3815 or t4624 or MetaCyc_GH9O_2747_MONOMER or MetaCyc_GH9O_4590_MONOMER or MetaCyc_GH9O_5752_MONOMER
   KEGG R01518

12. L-threonine:NAD+ oxidoreductase (MNXR5057_i), EC 1.1.1.103
   2 H(+) + NADH(2-) + L-2-amino-3-oxobutanoate <=> L-threonine zwitterion + NAD(+)  (intracellular)
   Genes: t3811 or MetaCyc_GH9O_4594_MONOMER
   KEGG R01465

13. dihydrolipoylprotein:NAD+ oxidoreductase (MNXR2572_i), EC 1.8.1.4
   H(+) + NADH(2-) + lipoylprotein <=> dihydrolipoylprotein + NAD(+)  (intracellular)
   Genes: t0160
   KEGG R03815

14. S-aminomethyldihydrolipoylprotein:(6S)-tetrahydrofolate aminomethyltransferase (ammonia-forming) (MNXR55550_i), EC 2.1.2.10
   NH4(+) + dihydrolipoylprotein + (6R)-5,10-methylenetetrahydrofolate <=> (6S)-5,6,7,8-tetrahydrofolate + S(8)-aminomethyldihydrolipoylprotein  (intracellular)
   Genes: t2973 or t0301 or t3514
   KEGG R04125

15. glycine:lipoylprotein oxidoreductase (decarboxylating and acceptor-aminomethylating) (MNXR55549_i), EC 1.4.4.2
   CO(2) + S(8)-aminomethyldihydrolipoylprotein <=> glycine + lipoylprotein  (intracellular)
   Genes: t2971
   KEGG R03425

16. L-Allothreonine acetaldehyde-lyase (MNXR5056_i), EC 4.1.2.48, 4.1.2.49, 4.1.2.5
   glycine + acetaldehyde <=> L-allothreonine zwitterion  (intracellular)
   Genes: t1999
   KEGG R06171

17. 5,10-Methylenetetrahydrofolate:glycine hydroxymethyltransferase (MNXR2619_i), EC 2.1.2.1
   (6R)-5,10-methylenetetrahydrofolate + H2O + glycine <=> L-serine + (6S)-5,6,7,8-tetrahydrofolate  (intracellular)
   Genes: t0301 or t3514 or t2973 or MetaCyc_GH9O_373_MONOMER or MetaCyc_GH9O_2587_MONOMER
   KEGG R00945

18. O-phospho-L-serine phosphohydrolase (MNXR4486_i), EC 3.1.3.2, 3.1.3.26, 3.1.3.3, 3.1.3.8
   H2O + O-phospho-L-serine <=> L-serine + phosphate  (intracellular)
   Genes: t4617 or MetaCyc_GH9O_5745_MONOMER
   KEGG R00582

19. L-serine ammonia-lyase (MNXR4812_i), EC 4.2.1.13, 4.3.1.15, 4.3.1.17, 4.3.1.19
   NH4(+) + pyruvate <=> L-serine  (intracellular)
   Genes: t0659 or t1051 or t2879 or t3160 or t3164 or t3393
   KEGG R00220

20. CDP-diacylglycerol:L-serine 3-phosphatidyltransferase (MNXR58187_i), EC 2.7.8.8
   H(+) + CMP + 3-sn-phosphatidyl-L-serine <=> a CDP-diacylglycerol + L-serine  (intracellular)
   Genes: t0258 or MetaCyc_GH9O_322_MONOMER
   KEGG R01800

21. L-serine hydro-lyase [adding 1-C-(indol-3-yl)glycerol 3-phosphate; L-tryptophan and glyceraldehyde-3-phosphate-forming] (MNXR5139_i), EC 4.2.1.20
   H2O + D-glyceraldehyde 3-phosphate + L-tryptophan zwitterion <=> L-serine + (1S,2R)-1-C-(indol-3-yl)glycerol 3-phosphate(2-)  (intracellular)
   Genes: t1638 or t1639 or MetaCyc_GH9O_1516_MONOMER
   KEGG R02722

22. L-Serine:glyoxylate aminotransferase (MNXR5465_i), EC 2.6.1.45
   L-serine + glyoxylate <=> glycine + 3-hydroxypyruvate  (intracellular)
   Genes: t0301 or t3514
   KEGG R00588

23. L-threonine acetaldehyde-lyase (glycine-forming) (MNXR5055_i), EC 4.1.2.48, 4.1.2.5
   glycine + acetaldehyde <=> L-threonine zwitterion  (intracellular)
   Genes: t1999 or MetaCyc_GH9O_2587_MONOMER
   KEGG R00751

24. L-threonine ammonia-lyase (2-oxobutanoate-forming) (MNXR5058_i), EC 4.3.1.19
   NH4(+) + 2-oxobutanoate <=> L-threonine zwitterion  (intracellular)
   Genes: t3164 or t3393 or MetaCyc_GH9O_4037_MONOMER or MetaCyc_GH9O_4840_MONOMER
   KEGG R00996

25. O-phospho-L-homoserine phosphate-lyase (adding water;L-threonine-forming) (MNXR5064_i), EC 4.2.3.1, 4.2.99.2
   O-phosphonato-L-homoserine(2-) + H2O <=> L-threonine zwitterion + phosphate  (intracellular)
   Genes: t0004 or MetaCyc_GH9O_3_MONOMER
   KEGG R01466

26. Acetyl-CoA:glycine C-acetyltransferase (MNXR2743_i), EC 2.3.1.29, 2.3.1.37
   H(+) + CoA + L-2-amino-3-oxobutanoate <=> acetyl-CoA(4-) + glycine  (intracellular)
   Genes: t3810 or MetaCyc_GH9O_4595_MONOMER
   KEGG R00371

27. L-serine hydro-lyase (adding homocysteine; L-cystathionine-forming) (MNXR1363_i), EC 4.2.1.22
   H2O + L-cystathionine dizwitterion <=> homocysteine zwitterion + L-serine  (intracellular)
   Genes: MetaCyc_GH9O_512_MONOMER or MetaCyc_GH9O_524_MONOMER
   KEGG R01290

28. Trimethylaminoacetate:L-homosysteine S-methyltransferase (MNXR949_i), EC 2.1.1.5
   homocysteine zwitterion + betaine <=> N,N-dimethylglycine zwitterion + L-methionine zwitterion  (intracellular)
   Genes: t3332 or t4115
   KEGG R02821

29. 3-Phosphoserine:2-oxoglutarate aminotransferase (MNXR32268_i), EC 2.6.1.52
   2-oxoglutarate + O-phospho-L-serine <=> 3-phospho-hydroxypyruvate + L-glutamate  (intracellular)
   Genes: t1957 or MetaCyc_GH9O_2536_MONOMER
   KEGG R04173

30. L-cystathionine cysteine-lyase (deaminating; 2-oxobutanoate-forming) (MNXR1358_i), EC 4.4.1.1
   H2O + L-cystathionine dizwitterion <=> NH4(+) + 2-oxobutanoate + L-cysteine zwitterion  (intracellular)
   Genes: MetaCyc_GH9O_524_MONOMER
   KEGG R01001

31. D-serine ammonia-lyase (MNXR4811_i), EC 4.3.1.18
   NH4(+) + pyruvate <=> D-serine zwitterion  (intracellular)
   Genes: t3715 or MetaCyc_GH9O_4720_MONOMER
   KEGG R00221

32. aminoacetone:oxygen oxidoreductase(deaminating) (MNXR314_i), EC 1.4.3.21, 1.4.3.4
   NH4(+) + hydrogen peroxide + methylglyoxal <=> ammonioacetone + H2O + dioxygen  (intracellular)
   KEGG R02529